2702.488 (emmamglass/bacterialvaginosis_interactions): One carbon pool by folate
Organism: Gardnerella vaginalis
14 reactions and 9 genes.
The model file names no subsystems; reactions are grouped by the subsystem or pathway that their identifiers have in BiGG, VMH, KEGG or MetaCyc, so a group may be only a fragment of its pathway.
Gene identifiers with a prefix, such as lpil:LIP_0154, appear to be sequence matches in KEGG and can belong to other species.

- 5-Formyltetrahydrofolate + ATP -> ADP + Phosphate + 5-10-Methenyltetrahydrofolate in the cytosol. 5-Formyltetrahydrofolate Cyclo-Ligase (EC 6.3.3.2), encoded by lpil:LIP_0154.
- H+ + 10-Formyltetrahydrofolate <-> 5-10-Methenyltetrahydrofolate + H2O in the cytosol. Methenyltetrahydrofolate Cyclohydrolase (EC 3.5.4.9), encoded by gvg:HMPREF0421_20985.
- NADPH + 5-10-Methenyltetrahydrofolate <-> NADP + 5-10-Methylenetetrahydrofolate in the cytosol. Methylenetetrahydrofolate Dehydrogenase (Nadp+) (EC 1.5.1.5), encoded by gvg:HMPREF0421_20985.
- NADH + H+ + 5-10-Methylenetetrahydrofolate <-> 5-Methyltetrahydrofolate + NAD in the cytosol. 5-Methyltetrahydrofolate:Nad+ Oxidoreductase (EC 1.5.1.20), encoded by gvh:HMPREF9231_0818.
- NADPH + H+ + 5-10-Methylenetetrahydrofolate <-> NADP + 5-Methyltetrahydrofolate in the cytosol. 5,10-methylenetetrahydrofolate reductase (FADH)-(NADP) (EC 1.5.1.20), encoded by gvh:HMPREF9231_0818.
- N-Formyl-GAR + 2 H+ + Tetrahydrofolate <-> GAR + H2O + 5-10-Methenyltetrahydrofolate in the cytosol. N2-Formyl-N1-(5-phospho-D-ribosyl)glycinamide formyltransferase (EC 2.1.2.2), encoded by gvh:HMPREF9231_0696.
- L-Methionyl-tRNA + 10-Formyltetrahydrofolate <-> Tetrahydrofolate + N-Formylmethionyl-tRNA + H+ in the cytosol. 10-Formyltetrahydrofolate:L-methionyl-tRNA N-formyltransferase (EC 2.1.2.9), encoded by tmr:Tmar_0918 or thep:DYI95_004580 or gvh:HMPREF9231_0777.
- Folate + 2 NADPH + 2 H+ <-> 2 NADP + Tetrahydrofolate in the cytosol. 5,6,7,8-Tetrahydrofolate:Nadp+ Oxidoreductase (EC 1.5.1.3), encoded by gvg:HMPREF0421_20548.
- NADP + Tetrahydrofolate <-> NADPH + H+ + Dihydrofolate in the cytosol. 5,6,7,8-tetrahydrofolate:NADP+ oxidoreductase (EC 1.5.1.3), encoded by gvg:HMPREF0421_20548.
- NAD + Dihydrofolate <-> NADH + H+ + Folate in the cytosol. Dihydrofolate:NAD+ oxidoreductase (EC 1.5.1.3), encoded by gvg:HMPREF0421_20548.
- 2 NAD + Tetrahydrofolate <-> 2 NADH + 2 H+ + Folate in the cytosol. 5,6,7,8-Tetrahydrofolate:NAD+ oxidoreductase (EC 1.5.1.3), encoded by gvg:HMPREF0421_20548.
- NADP + Dihydrofolate <-> NADPH + H+ + Folate in the cytosol. Dihydrofolate:NADP+ oxidoreductase (EC 1.5.1.3), encoded by gvg:HMPREF0421_20548.
- NADH + H+ + Dihydrofolate <-> NAD + Tetrahydrofolate in the cytosol. 5,6,7,8-Tetrahydrofolate:NAD+ oxidoreductase (EC 1.5.1.3), encoded by gvg:HMPREF0421_20548.
- ATP + Formate + Tetrahydrofolate <-> ADP + Phosphate + 10-Formyltetrahydrofolate in the cytosol. Formate--Tetrahydrofolate Ligase (EC 6.3.4.3), encoded by gvg:HMPREF0421_20275.

Genes: gvg:HMPREF0421_20985, tmr:Tmar_0918, thep:DYI95_004580, gvh:HMPREF9231_0777, gvh:HMPREF9231_0818, gvh:HMPREF9231_0696, lpil:LIP_0154, gvg:HMPREF0421_20548, gvg:HMPREF0421_20275